Ubiquinone and other terpenoid-quinone biosynthesis in Chloracidobacterium thermophilum (strain B)
Subsystem of Path2Models BMID000000141845, a genome-scale metabolic model of Chloracidobacterium thermophilum (strain B). It holds 19 reactions and 15 genes.
The model assigns no subsystems; reactions are grouped by the KEGG pathway of their KEGG reaction, so a group may be only a fragment of its pathway. Arrows are two-way because the pipeline did not curate directions.

- H(+) + S-adenosyl-L-homocysteine + 2-Polyprenyl-6-methoxyphenol <=> S-adenosyl-L-methionine + 2-Polyprenyl-6-hydroxyphenol in the intracellular. S-adenosyl-L-methionine:3-polyprenylcatechol 1-O-methyltransferase (EC 2.1.1.222), encoded by Cabther_A1509. KEGG R08769.
- H(+) + 2-methoxy-6-(all-trans-octaprenyl)phenol + S-adenosyl-L-homocysteine <=> S-adenosyl-L-methionine + 3-(all-trans-octaprenyl)benzene-1,2-diol in the intracellular. S-adenosyl-L-methionine:3-(all-trans-octaprenyl)benzene-1,2-diol 2-O-methyltransferase (EC 2.1.1.222, 2.1.1.64), encoded by Cabther_A1509 or MetaCyc_GHDQ_1509_MONOMER. KEGG R04988.
- 3-(all-trans-octaprenyl)benzene-1,2-diol + H2O + NADP(+) <=> H(+) + 2-octaprenylphenol + dioxygen + NADPH in the intracellular. R04987 (EC 1.14.13.-), encoded by MetaCyc_GHDQ_199_MONOMER. KEGG R04987.
- H(+) + 4-hydroxy-3-octaprenylbenzoate <=> CO(2) + 2-octaprenylphenol in the intracellular. 3-octaprenyl-4-hydroxybenzoate carboxy-lyase (EC 4.1.1.-), encoded by Cabther_A1675 or Cabther_A1714 or MetaCyc_GHDQ_1675_MONOMER. KEGG R04986.
- H(+) + 4-Hydroxy-3-polyprenylbenzoate <=> CO(2) + 2-Polyprenylphenol in the intracellular. 4-hydroxy-3-polyprenylbenzoate carboxy-lyase (EC 4.1.1.-), encoded by Cabther_A1675 or Cabther_A1714. KEGG R04985.
- CO(2) + homogentisate <=> 3-(4-hydroxyphenyl)pyruvate + dioxygen in the intracellular. 4-Hydroxyphenylpyruvate:oxygen oxidoreductase (hydroxylating,decarboxylating) (EC 1.13.11.27), encoded by Cabther_A2050 or MetaCyc_GHDQ_2050_MONOMER. KEGG R02521.
- 2-oxoglutarate + L-tyrosine zwitterion <=> 3-(4-hydroxyphenyl)pyruvate + L-glutamate in the intracellular. L-tyrosine:2-oxoglutarate aminotransferase (EC 2.6.1.1, 2.6.1.5, 2.6.1.57, 2.6.1.9), encoded by Cabther_A2136 or Cabther_A2164 or Cabther_A0631. KEGG R00734.
- S-adenosyl-L-homocysteine + Ubiquinone <=> S-adenosyl-L-methionine + 2-Polyprenyl-3-methyl-5-hydroxy-6-methoxy-1,4-benzoquinone in the intracellular. R08781 (EC 2.1.1.114, 2.1.1.64), encoded by Cabther_A1509. KEGG R08781.
- H(+) + S-adenosyl-L-homocysteine + Ubiquinone-8 <=> S-adenosyl-L-methionine + 5-hydroxy-6-methoxy-3-methyl-2-octaprenyl-1,4-benzoquinone in the intracellular. R05614 (EC 2.1.1.64), encoded by Cabther_A1509. KEGG R05614.
- H(+) + Phylloquinone + S-adenosyl-L-homocysteine <=> S-adenosyl-L-methionine + demethylphylloquinone in the intracellular. R06859 (EC 2.1.1.163), encoded by Cabther_A0515. KEGG R06859.
- H(+) + S-adenosyl-L-homocysteine + Menaquinone <=> S-adenosyl-L-methionine + 2-Demethylmenaquinone in the intracellular. S-adenosyl-L-methione:demethylmenaquinone methyltransferase (EC 2.1.1.163), encoded by Cabther_A0515. KEGG R04993.
- S-adenosyl-L-homocysteine + 2-Polyprenyl-3-methyl-6-methoxy-1,4-benzoquinone <=> S-adenosyl-L-methionine + 2-Polyprenyl-6-methoxy-1,4-benzoquinone in the intracellular. R08774 (EC 2.1.1.201), encoded by Cabther_A0515. KEGG R08774.
- H(+) + S-adenosyl-L-homocysteine + 2-Octaprenyl-3-methyl-6-methoxy-1,4-benzoquinone <=> S-adenosyl-L-methionine + 6-methoxy-2-octaprenyl-1,4-benzoquinone in the intracellular. methyltransferase (EC 2.1.1.163, 2.1.1.201), encoded by Cabther_A0515. KEGG R04990.
- H2O + futalosine <=> hypoxanthine + dehypoxanthine futalosinate in the intracellular. futalosine ribohydrolase (EC 3.2.2.26), encoded by MetaCyc_GHDQ_64_MONOMER. KEGG R08587.
- 2 H(+) + cyclic dehypoxanthinylfutalosinate <=> dehypoxanthine futalosinate in the intracellular. R08588 (EC 1.21.-.-), encoded by MetaCyc_GHDQ_2897_MONOMER. KEGG R08588.
- H(+) + diphosphate(3-) + 4-Hydroxy-3-polyprenylbenzoate <=> 4-hydroxybenzoate + all-trans-Polyprenyl diphosphate in the intracellular. Polyisopentenylpyrolinate:4-hydroxybenzoate nonaprenyltransferase (EC 2.5.1.-, 2.5.1.39), encoded by Cabther_A1179. KEGG R05000.
- 4-hydroxybenzoate + all-trans-Octaprenyl diphosphate <=> diphosphate(3-) + 4-hydroxy-3-octaprenylbenzoate in the intracellular. all-trans-octaprenyl-diphosphate:4-hydroxybenzoate 3-octaprenyltransferase (EC 2.5.1.-, 2.5.1.39), encoded by Cabther_A1179. KEGG R05615.
- all-trans-Hexaprenyl diphosphate + 4-hydroxybenzoate <=> diphosphate(3-) + 3-hexaprenyl-4-hydroxybenzoate in the intracellular. R05616 (EC 2.5.1.-, 2.5.1.39), no gene assigned. KEGG R05616.
- H(+) + diphosphate(3-) + nonaprenyl-4-hydroxybenzoate <=> 4-hydroxybenzoate + Solanesyl diphosphate in the intracellular. solanesyl-diphosphate:4-hydroxybenzoate nonaprenyltransferase (EC 2.5.1.39), no gene assigned. KEGG R07273.

Genes: Cabther_A1509, MetaCyc_GHDQ_1509_MONOMER, Cabther_A1675, Cabther_A1714, MetaCyc_GHDQ_1675_MONOMER, Cabther_A2050, MetaCyc_GHDQ_2050_MONOMER, Cabther_A1179, Cabther_A0515, Cabther_A2136, Cabther_A2164, Cabther_A0631, MetaCyc_GHDQ_64_MONOMER, MetaCyc_GHDQ_2897_MONOMER, MetaCyc_GHDQ_199_MONOMER